# Metabolic pathways - Leishmania enriettii (part 1 of 5)
KEGG pathway lenr01100
Organism: Leishmania enriettii (Eukaryotes > Protists > Euglenozoa > Kinetoplasts)
The steps and any description are KEGG's general ones. This genome's genes are matched to them by orthology.
Class: Pathway map

beta-Oxidation (module M00087, complete in this genome):
Step 1: Palmitoyl-CoA <=> trans-Hexadec-2-enoyl-CoA. Palmitoyl-CoA + FAD <=> trans-Hexadec-2-enoyl-CoA + FADH2 (R01279, EC 1.3.8.7). Catalysed by acyl-CoA dehydrogenase: CUR178_07530 (94174681).
Step 2: trans-Hexadec-2-enoyl-CoA <=> (S)-3-Hydroxyhexadecanoyl-CoA. (S)-3-Hydroxyhexadecanoyl-CoA <=> trans-Hexadec-2-enoyl-CoA + H2O (R04738, EC 4.2.1.17). Catalysed by enoyl-CoA hydratase: CUR178_04289 (94171508).
Step 3: (S)-3-Hydroxyhexadecanoyl-CoA <=> 3-Oxopalmitoyl-CoA. (S)-3-Hydroxyhexadecanoyl-CoA + NAD+ <=> 3-Oxopalmitoyl-CoA + NADH + H+ (R04737, EC 1.1.1.35). Catalysed by 3-hydroxyacyl-CoA dehydrogenase: CUR178_00117 (94167420).
Step 4: 3-Oxopalmitoyl-CoA <=> Tetradecanoyl-CoA + Acetyl-CoA. Tetradecanoyl-CoA + Acetyl-CoA <=> CoA + 3-Oxopalmitoyl-CoA (R03991, EC 2.3.1.16). Catalysed by acetyl-CoA acyltransferase: CUR178_02725 (94169987), CUR178_05456 (94172655).
Step 5: Tetradecanoyl-CoA <=> trans-Tetradec-2-enoyl-CoA. Tetradecanoyl-CoA + FAD <=> trans-Tetradec-2-enoyl-CoA + FADH2 (R03990, EC 1.3.8.7). Catalysed by acyl-CoA dehydrogenase: CUR178_07530.
Step 6: trans-Tetradec-2-enoyl-CoA <=> (S)-3-Hydroxytetradecanoyl-CoA. (S)-3-Hydroxytetradecanoyl-CoA <=> trans-Tetradec-2-enoyl-CoA + H2O (R04740, EC 4.2.1.17). Catalysed by enoyl-CoA hydratase: CUR178_04289.
Step 7: (S)-3-Hydroxytetradecanoyl-CoA <=> 3-Oxotetradecanoyl-CoA. (S)-3-Hydroxytetradecanoyl-CoA + NAD+ <=> 3-Oxotetradecanoyl-CoA + NADH (R04739, EC 1.1.1.35). Catalysed by 3-hydroxyacyl-CoA dehydrogenase: CUR178_00117.
Step 8: 3-Oxotetradecanoyl-CoA <=> Lauroyl-CoA + Acetyl-CoA. Lauroyl-CoA + Acetyl-CoA <=> CoA + 3-Oxotetradecanoyl-CoA (R03858, EC 2.3.1.16). Catalysed by acetyl-CoA acyltransferase: CUR178_02725, CUR178_05456.
Step 9: Lauroyl-CoA <=> 2-trans-Dodecenoyl-CoA. Lauroyl-CoA + FAD <=> 2-trans-Dodecenoyl-CoA + FADH2 (R03857, EC 1.3.8.7). Catalysed by acyl-CoA dehydrogenase: CUR178_07530.
Step 10: 2-trans-Dodecenoyl-CoA <=> (S)-3-Hydroxydodecanoyl-CoA. (S)-3-Hydroxydodecanoyl-CoA <=> 2-trans-Dodecenoyl-CoA + H2O (R04170, EC 4.2.1.17). Catalysed by enoyl-CoA hydratase: CUR178_04289.
Step 11: (S)-3-Hydroxydodecanoyl-CoA <=> 3-Oxododecanoyl-CoA. (S)-3-Hydroxydodecanoyl-CoA + NAD+ <=> 3-Oxododecanoyl-CoA + NADH + H+ (R04741, EC 1.1.1.35). Catalysed by 3-hydroxyacyl-CoA dehydrogenase: CUR178_00117.
Step 12: 3-Oxododecanoyl-CoA <=> Decanoyl-CoA + Acetyl-CoA. Decanoyl-CoA + Acetyl-CoA <=> CoA + 3-Oxododecanoyl-CoA (R04742, EC 2.3.1.16). Catalysed by acetyl-CoA acyltransferase: CUR178_02725, CUR178_05456.
Step 13: Decanoyl-CoA <=> trans-Dec-2-enoyl-CoA. Decanoyl-CoA + FAD <=> trans-Dec-2-enoyl-CoA + FADH2 (R04754, EC 1.3.8.7). Catalysed by acyl-CoA dehydrogenase: CUR178_07530.
Step 14: trans-Dec-2-enoyl-CoA <=> (S)-Hydroxydecanoyl-CoA. (S)-Hydroxydecanoyl-CoA <=> trans-Dec-2-enoyl-CoA + H2O (R04744, EC 4.2.1.17). Catalysed by enoyl-CoA hydratase: CUR178_04289.
Step 15: (S)-Hydroxydecanoyl-CoA <=> 3-Oxodecanoyl-CoA. (S)-Hydroxydecanoyl-CoA + NAD+ <=> 3-Oxodecanoyl-CoA + NADH + H+ (R04743, EC 1.1.1.35). Catalysed by 3-hydroxyacyl-CoA dehydrogenase: CUR178_00117.
Step 16: 3-Oxodecanoyl-CoA <=> Octanoyl-CoA + Acetyl-CoA. Octanoyl-CoA + Acetyl-CoA <=> CoA + 3-Oxodecanoyl-CoA (R03778, EC 2.3.1.16). Catalysed by acetyl-CoA acyltransferase: CUR178_02725, CUR178_05456.
Step 17: Octanoyl-CoA <=> trans-Oct-2-enoyl-CoA. Octanoyl-CoA + FAD <=> trans-Oct-2-enoyl-CoA + FADH2 (R03777, EC 1.3.8.7). Catalysed by acyl-CoA dehydrogenase: CUR178_07530.
Step 18: trans-Oct-2-enoyl-CoA <=> (S)-3-Hydroxyoctanoyl-CoA. (S)-3-Hydroxyoctanoyl-CoA <=> trans-Oct-2-enoyl-CoA + H2O (R04746, EC 4.2.1.17). Catalysed by enoyl-CoA hydratase: CUR178_04289.
Step 19: (S)-3-Hydroxyoctanoyl-CoA <=> 3-Oxooctanoyl-CoA. (S)-3-Hydroxyoctanoyl-CoA + NAD+ <=> 3-Oxooctanoyl-CoA + NADH + H+ (R04745, EC 1.1.1.35). Catalysed by 3-hydroxyacyl-CoA dehydrogenase: CUR178_00117.
Step 20: 3-Oxooctanoyl-CoA <=> Hexanoyl-CoA + Acetyl-CoA. Hexanoyl-CoA + Acetyl-CoA <=> CoA + 3-Oxooctanoyl-CoA (R04747, EC 2.3.1.16). Catalysed by acetyl-CoA acyltransferase: CUR178_02725, CUR178_05456.
Step 21: Hexanoyl-CoA <=> trans-Hex-2-enoyl-CoA. Hexanoyl-CoA + FAD <=> trans-Hex-2-enoyl-CoA + FADH2 (R04751, EC 1.3.8.5, 1.3.8.7). Catalysed by acyl-CoA dehydrogenase: CUR178_07530; short-chain 2-methylacyl-CoA dehydrogenase: CUR178_01038 (94168324).
Step 22: trans-Hex-2-enoyl-CoA <=> (S)-Hydroxyhexanoyl-CoA. (S)-Hydroxyhexanoyl-CoA <=> trans-Hex-2-enoyl-CoA + H2O (R04749, EC 4.2.1.17). Catalysed by enoyl-CoA hydratase: CUR178_04289.
Step 23: (S)-Hydroxyhexanoyl-CoA <=> 3-Oxohexanoyl-CoA. (S)-Hydroxyhexanoyl-CoA + NAD+ <=> 3-Oxohexanoyl-CoA + NADH + H+ (R04748, EC 1.1.1.35). Catalysed by 3-hydroxyacyl-CoA dehydrogenase: CUR178_00117.
Step 24: 3-Oxohexanoyl-CoA <=> Butanoyl-CoA + Acetyl-CoA. Acetyl-CoA + Butanoyl-CoA <=> CoA + 3-Oxohexanoyl-CoA (R01177, EC 2.3.1.16). Catalysed by acetyl-CoA acyltransferase: CUR178_02725, CUR178_05456.
Step 25: Butanoyl-CoA <=> Crotonoyl-CoA. Butanoyl-CoA + FAD <=> FADH2 + Crotonoyl-CoA (R01175, EC 1.3.8.7). Catalysed by acyl-CoA dehydrogenase: CUR178_07530; short-chain 2-methylacyl-CoA dehydrogenase: CUR178_01038.
Step 26: Crotonoyl-CoA <=> (S)-3-Hydroxybutanoyl-CoA. (S)-3-Hydroxybutanoyl-CoA <=> Crotonoyl-CoA + H2O (R03026, EC 4.2.1.17). Catalysed by enoyl-CoA hydratase: CUR178_04289.
Step 27: (S)-3-Hydroxybutanoyl-CoA <=> Acetoacetyl-CoA. (S)-3-Hydroxybutanoyl-CoA + NAD+ <=> Acetoacetyl-CoA + NADH + H+ (R01975, EC 1.1.1.35). Catalysed by 3-hydroxyacyl-CoA dehydrogenase: CUR178_00117.
Step 28: Acetoacetyl-CoA <=> Acetyl-CoA. 2 Acetyl-CoA <=> CoA + Acetoacetyl-CoA (R00238, EC 2.3.1.16). Catalysed by acetyl-CoA acyltransferase: CUR178_02725, CUR178_05456.

Pentose phosphate pathway (Pentose phosphate cycle) (module M00004, complete in this genome):
Step 1: beta-D-Glucose 6-phosphate <=> D-Glucono-1,5-lactone 6-phosphate. beta-D-Glucose 6-phosphate + NADP+ <=> D-Glucono-1,5-lactone 6-phosphate + NADPH + H+ (R02736, EC 1.1.1.363, 1.1.1.49). Catalysed by glucose-6-phosphate 1-dehydrogenase: CUR178_01334 (94168616). Alternatively: beta-D-Glucose 6-phosphate + NAD+ <=> D-Glucono-1,5-lactone 6-phosphate + NADH + H+ (R10907, EC 1.1.1.363). Catalysed by glucose-6-phosphate 1-dehydrogenase: CUR178_01334.
Step 2: D-Glucono-1,5-lactone 6-phosphate <=> 6-Phospho-D-gluconate. D-Glucono-1,5-lactone 6-phosphate + H2O <=> 6-Phospho-D-gluconate (R02035, EC 3.1.1.31). Catalysed by 6-phosphogluconolactonase: CUR178_04046 (94171270).
Step 3: 6-Phospho-D-gluconate <=> D-Ribulose 5-phosphate. 6-Phospho-D-gluconate + NADP+ <=> D-Ribulose 5-phosphate + CO2 + NADPH + H+ (R01528, EC 1.1.1.44). Catalysed by 6-phosphogluconate dehydrogenase: CUR178_01106 (94168392). Alternatively: 6-Phospho-D-gluconate + NAD+ <=> D-Ribulose 5-phosphate + CO2 + NADH + H+ (R10221, EC 1.1.1.343). Catalysed by 6-phosphogluconate dehydrogenase: CUR178_01106.
Step 4: D-Ribulose 5-phosphate <=> D-Xylulose 5-phosphate (R01529, EC 5.1.3.1). Catalysed by ribulose-phosphate 3-epimerase: CUR178_01146 (94168431), CUR178_01921 (94169197).
Step 5: From the product of step 3: D-Ribulose 5-phosphate <=> D-Ribose 5-phosphate. D-Ribose 5-phosphate <=> D-Ribulose 5-phosphate (R01056, EC 5.3.1.6). Catalysed by ribose 5-phosphate isomerase B: CUR178_04569 (94171786).
Step 6: D-Ribose 5-phosphate + D-Xylulose 5-phosphate <=> Sedoheptulose 7-phosphate + D-Glyceraldehyde 3-phosphate. Sedoheptulose 7-phosphate + D-Glyceraldehyde 3-phosphate <=> D-Ribose 5-phosphate + D-Xylulose 5-phosphate (R01641, EC 2.2.1.1). Catalysed by transketolase: CUR178_05061 (94172266).
Step 7: Sedoheptulose 7-phosphate + D-Glyceraldehyde 3-phosphate <=> D-Erythrose 4-phosphate + D-Fructose 6-phosphate (R08575, EC 2.2.1.2). Catalysed by transaldolase: CUR178_05668 (94172864).
Step 8: D-Erythrose 4-phosphate + D-Xylulose 5-phosphate <=> D-Fructose 6-phosphate + D-Glyceraldehyde 3-phosphate. D-Fructose 6-phosphate + D-Glyceraldehyde 3-phosphate <=> D-Erythrose 4-phosphate + D-Xylulose 5-phosphate (R01067, EC 2.2.1.1). Catalysed by transketolase: CUR178_05061.
Step 9: D-Fructose 6-phosphate <=> alpha-D-Glucose 6-phosphate. alpha-D-Glucose 6-phosphate <=> D-Fructose 6-phosphate (R13199, EC 5.3.1.9). Catalysed by glucose-6-phosphate isomerase: CUR178_08289 (94175428).
Step 10: alpha-D-Glucose 6-phosphate <=> beta-D-Glucose 6-phosphate (R02739, EC 5.1.3.15, 5.3.1.9). Catalysed by glucose-6-phosphate 1-epimerase: CUR178_01633 (94168911); glucose-6-phosphate isomerase: CUR178_08289.

Glycolysis (Embden-Meyerhof pathway), glucose => pyruvate (module M00001, complete in this genome):
Step 1: alpha-D-Glucose <=> alpha-D-Glucose 6-phosphate. ATP + alpha-D-Glucose <=> ADP + alpha-D-Glucose 6-phosphate (R01786, EC 2.7.1.1, 2.7.1.2). Catalysed by hexokinase: CUR178_06160 (94173344), CUR178_06161 (94173345); glucokinase: CUR178_00240 (94167541), CUR178_00241 (94167542).
Step 2: alpha-D-Glucose 6-phosphate <=> D-Fructose 6-phosphate. Reaction R13199 (CUR178_08289), as in step 9 of module M00004.
Step 3: D-Fructose 6-phosphate <=> D-Fructose 1,6-bisphosphate. ATP + D-Fructose 6-phosphate <=> ADP + D-Fructose 1,6-bisphosphate (R00756, EC 2.7.1.11). Catalysed by 6-phosphofructokinase 1: CUR178_04309 (94171528).
Step 4: D-Fructose 1,6-bisphosphate <=> Glycerone phosphate + D-Glyceraldehyde 3-phosphate (R01068, EC 4.1.2.13). Catalysed by fructose-bisphosphate aldolase, class I: CUR178_00129 (94167432).
Step 5: Glycerone phosphate <=> D-Glyceraldehyde 3-phosphate. D-Glyceraldehyde 3-phosphate <=> Glycerone phosphate (R01015, EC 5.3.1.1). Catalysed by triosephosphate isomerase (TIM): CUR178_04929 (94172135).
Step 6: D-Glyceraldehyde 3-phosphate <=> 3-Phospho-D-glyceroyl phosphate. D-Glyceraldehyde 3-phosphate + Orthophosphate + NAD+ <=> 3-Phospho-D-glyceroyl phosphate + NADH + H+ (R01061, EC 1.2.1.12). Catalysed by glyceraldehyde 3-phosphate dehydrogenase (phosphorylating): CUR178_00245 (94167546), CUR178_01259 (94168543), CUR178_03208 (94170454), CUR178_03209 (94170455), CUR178_03210 (94170456).
Step 7: 3-Phospho-D-glyceroyl phosphate <=> 3-Phospho-D-glycerate. ATP + 3-Phospho-D-glycerate <=> ADP + 3-Phospho-D-glyceroyl phosphate (R01512, EC 2.7.2.3). Catalysed by phosphoglycerate kinase: CUR178_03254 (94170500), CUR178_05780 (94172970), CUR178_05781 (94172971).
Step 8: 3-Phospho-D-glycerate <=> 2-Phospho-D-glycerate. 2-Phospho-D-glycerate <=> 3-Phospho-D-glycerate (R01518, EC 5.4.2.12). Catalysed by 2,3-bisphosphoglycerate-independent phosphoglycerate mutase: CUR178_00716 (94168005).
Step 9: 2-Phospho-D-glycerate <=> Phosphoenolpyruvate. 2-Phospho-D-glycerate <=> Phosphoenolpyruvate + H2O (R00658, EC 4.2.1.11). Catalysed by enolase 1/2/3: CUR178_02514 (94169780), CUR178_04805 (94172014), CUR178_04806 (94172015), CUR178_04807 (94172016), CUR178_04808 (94172017).
Step 10: Phosphoenolpyruvate <=> Pyruvate. ATP + Pyruvate <=> ADP + Phosphoenolpyruvate (R00200, EC 2.7.1.40). Catalysed by pyruvate kinase: CUR178_00761 (94168049), CUR178_00762 (94168050), CUR178_08145 (94175286).

Methionine salvage pathway (module M00034, complete in this genome):
Step 1: L-Methionine <=> S-Adenosyl-L-methionine. Orthophosphate + Diphosphate + S-Adenosyl-L-methionine <=> ATP + L-Methionine + H2O (R00177, EC 2.5.1.6). Catalysed by S-adenosylmethionine synthetase: CUR178_03269 (94170515), CUR178_03271 (94170517).
Step 2: S-Adenosyl-L-methionine <=> S-Adenosylmethioninamine. S-Adenosyl-L-methionine + H+ <=> S-Adenosylmethioninamine + CO2 (R00178, EC 4.1.1.50). Catalysed by S-adenosylmethionine decarboxylase: CUR178_03225 (94170471).
Step 3: S-Adenosylmethioninamine <=> 5'-Methylthioadenosine. S-Adenosylmethioninamine + Putrescine <=> 5'-Methylthioadenosine + Spermidine (R01920, EC 2.5.1.16). Catalysed by spermidine synthase: CUR178_07955 (94175100).
Step 4: 5'-Methylthioadenosine <=> 5-Methylthio-D-ribose. Reaction R01401. No gene is listed for this step.
Step 5: 5-Methylthio-D-ribose <=> S-Methyl-5-thio-D-ribose 1-phosphate. Reaction R04143. No gene is listed for this step.
* Alternative to steps 4-5: 5'-Methylthioadenosine <=> S-Methyl-5-thio-D-ribose 1-phosphate. 5'-Methylthioadenosine + Orthophosphate <=> Adenine + S-Methyl-5-thio-D-ribose 1-phosphate (R01402, EC 2.4.2.28). Catalysed by 5'-methylthioadenosine phosphorylase: CUR178_07658 (94174809).
Step 6: S-Methyl-5-thio-D-ribose 1-phosphate <=> S-Methyl-5-thio-D-ribulose 1-phosphate (R04420, EC 5.3.1.23). Catalysed by methylthioribose-1-phosphate isomerase: CUR178_00530 (94167822).
Step 7: S-Methyl-5-thio-D-ribulose 1-phosphate <=> 2,3-Diketo-5-methylthiopentyl-1-phosphate. S-Methyl-5-thio-D-ribulose 1-phosphate <=> 2,3-Diketo-5-methylthiopentyl-1-phosphate + H2O (R07392, EC 4.2.1.109). Catalysed by methylthioribulose-1-phosphate dehydratase: CUR178_04553 (94171771).
Step 8: 2,3-Diketo-5-methylthiopentyl-1-phosphate <=> 2-Hydroxy-3-keto-5-methylthiopentenyl-1-phosphate. Reaction R07393. No gene is listed for this step.
Step 9: 2-Hydroxy-3-keto-5-methylthiopentenyl-1-phosphate <=> 1,2-Dihydroxy-5-(methylthio)pent-1-en-3-one. Reaction R07394. No gene is listed for this step.
* Alternative to steps 8-9: 2,3-Diketo-5-methylthiopentyl-1-phosphate <=> 1,2-Dihydroxy-5-(methylthio)pent-1-en-3-one. 2,3-Diketo-5-methylthiopentyl-1-phosphate + H2O <=> 1,2-Dihydroxy-5-(methylthio)pent-1-en-3-one + Orthophosphate (R07395, EC 3.1.3.77). Catalysed by enolase-phosphatase E1: CUR178_00629 (94167920).
Step 10: 1,2-Dihydroxy-5-(methylthio)pent-1-en-3-one <=> 4-Methylthio-2-oxobutanoic acid. 1,2-Dihydroxy-5-(methylthio)pent-1-en-3-one + Oxygen <=> 4-Methylthio-2-oxobutanoic acid + Formate (R07364, EC 1.13.11.54). Catalysed by 1,2-dihydroxy-3-keto-5-methylthiopentene dioxygenase: CUR178_01747 (94169025), CUR178_05872 (94173061).
Step 11: 4-Methylthio-2-oxobutanoic acid <=> L-Methionine. 4-Methylthio-2-oxobutanoic acid + L-Glutamate <=> L-Methionine + 2-Oxoglutarate (R07396, EC 2.6.1.5). Catalysed by tyrosine aminotransferase: CUR178_00244 (94167545), CUR178_00246 (94167547), CUR178_00247 (94167548).

Deoxyribonucleotide biosynthesis, ADP/GDP/CDP/UDP => dATP/dGTP/dCTP/dUTP (module M00053, complete in this genome):
Step 1: ADP <=> dADP. dADP + Thioredoxin disulfide + H2O <=> Thioredoxin + ADP (R02017, EC 1.17.4.1). Catalysed by ribonucleoside-diphosphate reductase subunit M1: CUR178_04446 (94171664); ribonucleoside-diphosphate reductase subunit M2: CUR178_03423 (94170666), CUR178_03686 (94170926).
Step 2: dADP <=> dATP. ATP + dADP <=> ADP + dATP (R01137, EC 2.7.4.6). Catalysed by nucleoside-diphosphate kinase: CUR178_01171 (94168456), CUR178_01593 (94168872), CUR178_02431 (94169697).
Step 3: New starting compound: GDP <=> dGDP. dGDP + Thioredoxin disulfide + H2O <=> GDP + Thioredoxin (R02019, EC 1.17.4.1). Catalysed by ribonucleoside-diphosphate reductase subunit M1: CUR178_04446; ribonucleoside-diphosphate reductase subunit M2: CUR178_03423, CUR178_03686.
Step 4: dGDP <=> dGTP. ATP + dGDP <=> ADP + dGTP (R01857, EC 2.7.4.6). Catalysed by nucleoside-diphosphate kinase: CUR178_01171, CUR178_01593, CUR178_02431.
Step 5: New starting compound: CDP <=> dCDP. dCDP + Thioredoxin disulfide + H2O <=> Thioredoxin + CDP (R02024, EC 1.17.4.1). Catalysed by ribonucleoside-diphosphate reductase subunit M1: CUR178_04446; ribonucleoside-diphosphate reductase subunit M2: CUR178_03423, CUR178_03686.
Step 6: dCDP <=> dCTP. ATP + dCDP <=> ADP + dCTP (R02326, EC 2.7.4.6). Catalysed by nucleoside-diphosphate kinase: CUR178_01171, CUR178_01593, CUR178_02431.
Step 7: New starting compound: UDP <=> dUDP. dUDP + Thioredoxin disulfide + H2O <=> Thioredoxin + UDP (R02018, EC 1.17.4.1). Catalysed by ribonucleoside-diphosphate reductase subunit M1: CUR178_04446; ribonucleoside-diphosphate reductase subunit M2: CUR178_03423, CUR178_03686.
Step 8: dUDP <=> dUTP. ATP + dUDP <=> ADP + dUTP (R02331, EC 2.7.4.6). Catalysed by nucleoside-diphosphate kinase: CUR178_01171, CUR178_01593, CUR178_02431.

Gluconeogenesis, oxaloacetate => fructose-6P (module M00003, complete in this genome):
Step 1: Oxaloacetate <=> Phosphoenolpyruvate. ATP + Oxaloacetate <=> ADP + Phosphoenolpyruvate + CO2 (R00341, EC 4.1.1.49). Catalysed by phosphoenolpyruvate carboxykinase (ATP): CUR178_03658 (94170898).
Step 2: Phosphoenolpyruvate <=> 2-Phospho-D-glycerate. Reaction R00658 (CUR178_02514, CUR178_04805, CUR178_04806, CUR178_04807, CUR178_04808), as in step 9 of module M00001.
Step 3: 2-Phospho-D-glycerate <=> 3-Phospho-D-glycerate. Reaction R01518 (CUR178_00716), as in step 8 of module M00001.
Step 4: 3-Phospho-D-glycerate <=> 3-Phospho-D-glyceroyl phosphate. Reaction R01512 (CUR178_03254, CUR178_05780, CUR178_05781), as in step 7 of module M00001.
Step 5: 3-Phospho-D-glyceroyl phosphate <=> D-Glyceraldehyde 3-phosphate. Reaction R01061 (CUR178_00245, CUR178_01259, CUR178_03208, CUR178_03209, CUR178_03210), as in step 6 of module M00001.
Step 6: D-Glyceraldehyde 3-phosphate <=> Glycerone phosphate. Reaction R01015 (CUR178_04929), as in step 5 of module M00001.
Step 7: Glycerone phosphate + D-Glyceraldehyde 3-phosphate <=> D-Fructose 1,6-bisphosphate. Reaction R01068 (CUR178_00129), as in step 4 of module M00001.
Step 8: D-Fructose 1,6-bisphosphate <=> D-Fructose 6-phosphate. D-Fructose 1,6-bisphosphate + H2O <=> D-Fructose 6-phosphate + Orthophosphate (R00762, EC 3.1.3.11). Catalysed by fructose-1,6-bisphosphatase I: CUR178_08015 (94175160).

Citrate cycle, first carbon oxidation, oxaloacetate => 2-oxoglutarate (module M00010, complete in this genome):
Step 1: Oxaloacetate + Acetyl-CoA <=> Citrate. Citrate + CoA <=> Acetyl-CoA + H2O + Oxaloacetate (R00351, EC 2.3.3.1). Catalysed by citrate synthase: CUR178_07031 (94174190), CUR178_07032 (94174191).
Step 2: Citrate <=> Isocitrate. Citrate <=> cis-Aconitate + H2O (R01325, EC 4.2.1.3). Catalysed by aconitate hydratase: CUR178_07012 (94174171). Then: Isocitrate <=> cis-Aconitate + H2O (R01900, EC 4.2.1.3). Catalysed by aconitate hydratase: CUR178_07012. Alternatively: Citrate <=> Isocitrate (R01324, EC 4.2.1.3). Catalysed by aconitate hydratase: CUR178_07012.
Step 3: Isocitrate <=> 2-Oxoglutarate. Isocitrate + NADP+ <=> Oxalosuccinate + NADPH + H+ (R01899, EC 1.1.1.42). Catalysed by isocitrate dehydrogenase: CUR178_02030 (94169303), CUR178_07324 (94174480). Then: Oxalosuccinate <=> 2-Oxoglutarate + CO2 (R00268, EC 1.1.1.42). Catalysed by isocitrate dehydrogenase: CUR178_02030, CUR178_07324. Alternatively: Isocitrate + NADP+ <=> 2-Oxoglutarate + CO2 + NADPH + H+ (R00267, EC 1.1.1.42). Catalysed by isocitrate dehydrogenase: CUR178_02030, CUR178_07324.

Pyrimidine deoxyribonucleotide biosynthesis, UDP => dTTP (module M00938, complete in this genome):
Step 1: UDP <=> dUDP. Reaction R02018 (CUR178_04446, CUR178_03423, CUR178_03686), as in step 7 of module M00053.
Step 2: dUDP <=> dUTP. Reaction R02331 (CUR178_01171, CUR178_01593, CUR178_02431), as in step 8 of module M00053.
Step 3: dUTP <=> dUMP. dUTP + H2O <=> dUMP + Diphosphate (R02100, EC 3.6.1.23). Catalysed by dUTP diphosphatase: CUR178_07486 (94174637).
Step 4: dUMP <=> dTMP. dUMP + 5,10-Methylenetetrahydrofolate <=> Dihydrofolate + dTMP (R02101, EC 2.1.1.45). Catalysed by dihydrofolate reductase / thymidylate synthase: CUR178_07528 (94174679).
Step 5: dTMP <=> dTDP. ATP + dTMP <=> ADP + dTDP (R02094, EC 2.7.4.9). Catalysed by dTMP kinase: CUR178_07295 (94174451).
Step 6: dTDP <=> dTTP. ATP + dTDP <=> ADP + dTTP (R02093, EC 2.7.4.6). Catalysed by nucleoside-diphosphate kinase: CUR178_01171, CUR178_01593, CUR178_02431.

Guanine ribonucleotide biosynthesis, IMP => GDP,GTP (module M00050, complete in this genome):
Step 1: IMP <=> Xanthosine 5'-phosphate. IMP + NAD+ + H2O <=> Xanthosine 5'-phosphate + NADH + H+ (R01130, EC 1.1.1.205). Catalysed by IMP dehydrogenase: CUR178_06518 (94173695).
Step 2: Xanthosine 5'-phosphate <=> GMP. ATP + Xanthosine 5'-phosphate + Ammonia <=> AMP + Diphosphate + GMP (R01230, EC 6.3.5.2). Catalysed by GMP synthase (glutamine-hydrolysing): CUR178_03307 (94170552). Alternatively: ATP + Xanthosine 5'-phosphate + L-Glutamine + H2O <=> AMP + Diphosphate + GMP + L-Glutamate (R01231, EC 6.3.5.2). Catalysed by GMP synthase (glutamine-hydrolysing): CUR178_03307.
Step 3: GMP <=> GDP. ATP + GMP <=> ADP + GDP (R00332, EC 2.7.4.8). Catalysed by guanylate kinase: CUR178_00233 (94167534), CUR178_01867 (94169143).
Step 4: GDP <=> GTP. ATP + GDP <=> ADP + GTP (R00330, EC 2.7.4.6). Catalysed by nucleoside-diphosphate kinase: CUR178_01171, CUR178_01593, CUR178_02431.

Methionine degradation (module M00035, complete in this genome):
Step 1: L-Methionine <=> S-Adenosyl-L-methionine. Reaction R00177 (CUR178_03269, CUR178_03271), as in step 1 of module M00034.
Step 2: S-Adenosyl-L-methionine <=> S-Adenosyl-L-homocysteine. S-Adenosyl-L-methionine + DNA cytosine <=> S-Adenosyl-L-homocysteine + 5-Methylcytosine in DNA (R04858, EC 2.1.1.37). Catalysed by DNA (cytosine-5)-methyltransferase 1: CUR178_05225 (94172429).
Step 3: S-Adenosyl-L-homocysteine <=> L-Homocysteine. S-Adenosyl-L-homocysteine + H2O <=> Adenosine + L-Homocysteine (R00192, EC 3.13.2.1). Catalysed by adenosylhomocysteinase: CUR178_00421 (94167715).
Step 4: L-Serine + L-Homocysteine <=> L-Cystathionine. L-Serine + L-Homocysteine <=> L-Cystathionine + H2O (R01290, EC 4.2.1.22). Catalysed by cystathionine beta-synthase: CUR178_05991 (94173178).

Adenine ribonucleotide biosynthesis, IMP => ADP,ATP (module M00049, complete in this genome):
Step 1: IMP <=> N6-(1,2-Dicarboxyethyl)-AMP. GTP + IMP + L-Aspartate <=> GDP + Orthophosphate + N6-(1,2-Dicarboxyethyl)-AMP (R01135, EC 6.3.4.4). Catalysed by adenylosuccinate synthase: CUR178_07826 (94174973).
Step 2: N6-(1,2-Dicarboxyethyl)-AMP <=> AMP. N6-(1,2-Dicarboxyethyl)-AMP <=> Fumarate + AMP (R01083, EC 4.3.2.2). Catalysed by adenylosuccinate lyase: CUR178_07942 (94175087).
Step 3: AMP <=> ADP. ATP + AMP <=> 2 ADP (R00127, EC 2.7.4.3). Catalysed by adenylate kinase: CUR178_00137 (94167440), CUR178_01339 (94168621), CUR178_05352 (94172554), CUR178_06284 (94173464), CUR178_07995 (94175140); adenylate kinase: CUR178_03091 (94170338).
Step 4: ADP <=> ATP. ATP + NDP <=> ADP + Nucleoside triphosphate (R00331, EC 2.7.4.6). Catalysed by nucleoside-diphosphate kinase: CUR178_01171, CUR178_01593, CUR178_02431.

C1-unit interconversion, eukaryotes (module M00141, complete in this genome):
Step 1: Tetrahydrofolate <=> 5,10-Methylenetetrahydrofolate. 5,10-Methylenetetrahydrofolate + Glycine + H2O <=> Tetrahydrofolate + L-Serine (R00945, EC 2.1.2.1). Catalysed by glycine hydroxymethyltransferase: CUR178_04614 (94171831), CUR178_04824 (94172033).
Step 2: 5,10-Methylenetetrahydrofolate <=> 5,10-Methenyltetrahydrofolate. 5,10-Methylenetetrahydrofolate + NADP+ <=> 5,10-Methenyltetrahydrofolate + NADPH (R01220, EC 1.5.1.5). Catalysed by methylenetetrahydrofolate dehydrogenase (NADP+) / methenyltetrahydrofolate cyclohydrolase / formyltetrahydrofolate synthetase: CUR178_03164 (94170410).
Step 3: 5,10-Methenyltetrahydrofolate <=> 10-Formyltetrahydrofolate. 5,10-Methenyltetrahydrofolate + H2O <=> 10-Formyltetrahydrofolate + H+ (R01655, EC 3.5.4.9). Catalysed by methylenetetrahydrofolate dehydrogenase (NADP+) / methenyltetrahydrofolate cyclohydrolase / formyltetrahydrofolate synthetase: CUR178_03164.
Step 4: 10-Formyltetrahydrofolate <=> Tetrahydrofolate. Tetrahydrofolate + Formate + ATP <=> ADP + Orthophosphate + 10-Formyltetrahydrofolate (R00943, EC 6.3.4.3). Catalysed by methylenetetrahydrofolate dehydrogenase (NADP+) / methenyltetrahydrofolate cyclohydrolase / formyltetrahydrofolate synthetase: CUR178_03164.

Glycine cleavage system (module M00621, complete in this genome):
Step 1: Glycine + Lipoylprotein <=> [Protein]-S8-aminomethyldihydrolipoyllysine + CO2 (R03425, EC 1.4.4.2). Catalysed by glycine cleavage system P protein (glycine dehydrogenase): CUR178_03748 (94170987).
Step 2: [Protein]-S8-aminomethyldihydrolipoyllysine + Tetrahydrofolate <=> Dihydrolipoylprotein + 5,10-Methylenetetrahydrofolate + Ammonia (R04125, EC 2.1.2.10). Catalysed by glycine cleavage system T protein (aminomethyltransferase): CUR178_00410 (94167704).
Step 3: Dihydrolipoylprotein <=> Lipoylprotein. Dihydrolipoylprotein + NAD+ <=> Lipoylprotein + NADH + H+ (R03815, EC 1.8.1.4). Catalysed by dihydrolipoyl dehydrogenase: CUR178_02474 (94169740), CUR178_02832 (94170088), CUR178_04241 (94171462).
Step 4: From the substrate of step 2: Glycine + Tetrahydrofolate <=> Ammonia + 5,10-Methylenetetrahydrofolate. Glycine + Tetrahydrofolate + NAD+ <=> 5,10-Methylenetetrahydrofolate + Ammonia + CO2 + NADH + H+ (R01221, EC 1.4.1.27). Catalysed by glycine cleavage system P protein (glycine dehydrogenase): CUR178_03748; dihydrolipoyl dehydrogenase: CUR178_02474, CUR178_02832, CUR178_04241; glycine cleavage system T protein (aminomethyltransferase): CUR178_00410; glycine cleavage system H protein: CUR178_01257 (94168541).

Lipoic acid biosynthesis, plants and bacteria, octanoyl-ACP => dihydrolipoyl-E2/H (module M00881, complete in this genome):
Step 1: Octanoyl-[acp] <=> [Lipoyl-carrier protein E2]-N6-octanoyl-L-lysine. Octanoyl-[acp] + Lipoyl-carrier protein E2 <=> [Lipoyl-carrier protein E2]-N6-octanoyl-L-lysine + Acyl-carrier protein (R12427, EC 2.3.1.181). Catalysed by lipoyl(octanoyl) transferase: CUR178_00327 (94167625).
Step 2: [Lipoyl-carrier protein E2]-N6-octanoyl-L-lysine <=> Enzyme N6-(dihydrolipoyl)lysine. [Lipoyl-carrier protein E2]-N6-octanoyl-L-lysine + [Fe-S] cluster scaffold protein carrying a [4Fe-4S]2+ cluster + 2 S-Adenosyl-L-methionine + 2 Reduced [2Fe-2S] ferredoxin + 8 H+ <=> Enzyme N6-(dihydrolipoyl)lysine + [Fe-S] cluster scaffold protein + 2 Hydrogen sulfide + 4 Fe2+ + 2 L-Methionine + 2 5'-Deoxyadenosine + 2 Oxidized [2Fe-2S] ferredoxin (R12423, EC 2.8.1.8). Catalysed by lipoyl synthase: CUR178_06399 (94173579).
Step 3: From the substrate of step 1: Octanoyl-[acp] <=> [Glycine cleavage system H]-N6-octanoyl-L-lysine. Octanoyl-[acp] + Glycine cleavage system H <=> [Glycine cleavage system H]-N6-octanoyl-L-lysine + Acyl-carrier protein (R12428, EC 2.3.1.181). Catalysed by lipoyl(octanoyl) transferase: CUR178_00327.
Step 4: [Glycine cleavage system H]-N6-octanoyl-L-lysine <=> Dihydrolipoylprotein. [Glycine cleavage system H]-N6-octanoyl-L-lysine + [Fe-S] cluster scaffold protein carrying a [4Fe-4S]2+ cluster + 2 S-Adenosyl-L-methionine + 2 Reduced [2Fe-2S] ferredoxin + 8 H+ <=> Dihydrolipoylprotein + [Fe-S] cluster scaffold protein + 2 Hydrogen sulfide + 4 Fe2+ + 2 L-Methionine + 2 5'-Deoxyadenosine + 2 Oxidized [2Fe-2S] ferredoxin (R12424, EC 2.8.1.8). Catalysed by lipoyl synthase: CUR178_06399.

Proline biosynthesis, glutamate => proline (module M00015, complete in this genome):
Step 1: L-Glutamate <=> L-Glutamyl 5-phosphate. ATP + L-Glutamate <=> ADP + L-Glutamyl 5-phosphate (R00239, EC 2.7.2.11). Catalysed by glutamate 5-kinase: CUR178_04047 (94171271), CUR178_05950 (94173137).
Step 2: L-Glutamyl 5-phosphate <=> L-Glutamate 5-semialdehyde. L-Glutamate 5-semialdehyde + Orthophosphate + NADP+ <=> L-Glutamyl 5-phosphate + NADPH + H+ (R03313, EC 1.2.1.41). Catalysed by glutamate-5-semialdehyde dehydrogenase: CUR178_02457 (94169723).
Step 3: L-Glutamate 5-semialdehyde <=> (S)-1-Pyrroline-5-carboxylate. L-Glutamate 5-semialdehyde <=> (S)-1-Pyrroline-5-carboxylate + H2O (R03314). Non-enzymatic.
Step 4: (S)-1-Pyrroline-5-carboxylate <=> L-Proline. L-Proline + NADP+ <=> (S)-1-Pyrroline-5-carboxylate + NADPH + H+ (R01251, EC 1.5.1.2). Catalysed by pyrroline-5-carboxylate reductase: CUR178_07877 (94175023).

Propanoyl-CoA metabolism, propanoyl-CoA => succinyl-CoA (module M00741, complete in this genome):
Step 1: Propanoyl-CoA <=> (S)-Methylmalonyl-CoA. ATP + Propanoyl-CoA + HCO3- <=> ADP + Orthophosphate + (S)-Methylmalonyl-CoA (R01859, EC 6.4.1.3). Catalysed by propionyl-CoA carboxylase alpha subunit: CUR178_08441 (94175578); propionyl-CoA carboxylase beta subunit: CUR178_04400 (94171618).
Step 2: (S)-Methylmalonyl-CoA <=> (R)-Methylmalonyl-CoA. (R)-Methylmalonyl-CoA <=> (S)-Methylmalonyl-CoA (R02765, EC 5.1.99.1). Catalysed by methylmalonyl-CoA/ethylmalonyl-CoA epimerase: CUR178_03747 (94170986).
Step 3: (R)-Methylmalonyl-CoA <=> Succinyl-CoA (R00833, EC 5.4.99.2). Catalysed by methylmalonyl-CoA mutase: CUR178_03494 (94170736).

UDP-Glc biosynthesis, Glc => UDP-Glc (module M00549, complete in this genome):
Step 1: alpha-D-Glucose <=> alpha-D-Glucose 6-phosphate. Reaction R01786 (CUR178_06160, CUR178_06161, CUR178_00240, CUR178_00241), as in step 1 of module M00001.
Step 2: alpha-D-Glucose 6-phosphate <=> D-Glucose 1-phosphate. D-Glucose 1-phosphate <=> alpha-D-Glucose 6-phosphate (R00959, EC 5.4.2.2). Catalysed by phosphoglucomutase: CUR178_01675 (94168953), CUR178_06205 (94173388).
Step 3: D-Glucose 1-phosphate <=> UDP-glucose. UTP + D-Glucose 1-phosphate <=> Diphosphate + UDP-glucose (R00289, EC 2.7.7.64, 2.7.7.9). Catalysed by UTP--glucose-1-phosphate uridylyltransferase: CUR178_07061 (94174220); UDP-sugar pyrophosphorylase: CUR178_06095 (94173279).

Phosphatidylcholine (PC) biosynthesis, PE => PC (module M00091, complete in this genome):
Step 1: Phosphatidylethanolamine <=> Phosphatidyl-N-methylethanolamine. S-Adenosyl-L-methionine + Phosphatidylethanolamine <=> S-Adenosyl-L-homocysteine + Phosphatidyl-N-methylethanolamine (R02056, EC 2.1.1.17). Catalysed by phosphatidylethanolamine/phosphatidyl-N-methylethanolamine N-methyltransferase: CUR178_02792 (94170050); phosphatidylethanolamine N-methyltransferase: CUR178_02890 (94170141).
Step 2: Phosphatidyl-N-methylethanolamine <=> Phosphatidyl-N-dimethylethanolamine. S-Adenosyl-L-methionine + Phosphatidyl-N-methylethanolamine <=> S-Adenosyl-L-homocysteine + Phosphatidyl-N-dimethylethanolamine (R03424, EC 2.1.1.71). Catalysed by phosphatidylethanolamine/phosphatidyl-N-methylethanolamine N-methyltransferase: CUR178_02792.
